Exchange and demand reactions in Escherichia coli O83 H1 str NRG 857C
Subsystem of EMBL GEMs Escherichia coli O83 H1 str NRG 857C, a genome-scale metabolic model of Escherichia coli O83 H1 str NRG 857C. It holds 329 reactions.

Boundary reactions, extracellular space, both ways: (R)-Propane-1,2-diol; (S)-Propane-1,2-diol; D-Glucose; H2O; 1,4-alpha-D-glucan; 2',3'-Cyclic AMP; 2',3'-Cyclic CMP; 2',3'-Cyclic GMP; 2',3'-Cyclic UMP; 2,3-diaminopropionate; Meso-2,6-Diaminoheptanedioate; H+; 2-Phosphoglycolate; D-Glycerate 2-phosphate; 3,4-Dihydroxybenzoate; 3,4-Dihydroxyphenylacetaldehyde; L-Leucine; 3'-AMP; 3'-cmp; 3'-GMP; 3 Hydroxyphenylacetic acid; 3-Hydroxypropanoate; L-alanine-D-glutamate-meso-2,6-diaminoheptanedioate; 3-Phospho-D-glycerate; 3'-UMP; 4-Hydroxybenzoate; 4-Hydroxyphenylacetaldehyde; L-Alanine; 4-Hydroxy-L-threonine; Chloride; L-alanine-D-glutamate-meso-2,6-diaminoheptanedioate-D-alanine; 5-Dehydro-D-gluconate; 5-Methylthio-D-ribose; L-Arabinose; 4-Aminobutanoate; Acetoacetate; Acetaldehyde; N-Acetyl-D-galactosamine 1-phosphate; N-Acetyl-D-galactosamine; N-Acetyl-D-glucosamine 1-phosphate; N-Acetyl-D-glucosamine; Acetate; Choline; N-Acetyl-D-mannosamine; N-Acetylmuramate; N-Acetylneuraminate; 4-Amino-4-deoxy-L-arabinose modified core oligosaccharide lipid A; Cis-Aconitate; Phosphate; O-Acetyl-L-serine; Adenosine; Inosine; Ammonium; Adenine; Agmatine; 2-Oxoglutarate; L-Malate; D-Alanyl-D-alanine; L-Asparagine; L-Cysteine; D-Alanine; L-Glutamine; Glycine; L-Serine; L-Threonine; L-Arginine; D-Allose; Allantoin; AMP; Cys-Gly; Maltose; Maltotriose; N-Acetyl-D-glucosamine(anhydrous)N-Acetylmuramic acid; D Arabinose; Fe3+; Arbutin; L-Lysine; Ornithine; L-Ascorbate; L-Aspartate; L-Phenylalanine; Arsenite; Arsenate; Potassium; L-Proline; Beta-Alanine; Cellobiose; Methanol; Alpha Methyl D glucoside; Beta Methylglucoside; Butanol; Butanesulfonate; Butyrate (n-C4:0); Benzoate; Calcium; 1,5-Diaminopentane; Choline sulfate; N,N'-diacetylchitobiose; Citrate; Magnesium; Mn2+; Co2+; Zinc; Succinate; Formate; Cold adapted KDO(2)-lipid (A); Oxalate; CMP; CO2; Core oligosaccharide lipid A; Core oligosaccharide lipid A diphosphate; L-Carnitine; Cytosine; Crotonobetaine; Cu2+; Cu+; Hydrogen cyanide; Cyanate; O2; D-Cysteine; L-Glutamate; Cytidine; Deoxyadenosine; Deoxyinosine; DAMP; Decanoate (n-C10:0); DCMP; Deoxycytidine; Dodecanoate (n-C12:0); 2-Dehydro-3-deoxy-D-gluconate; DGMP; Deoxyguanosine; Dihydroxyacetone; DIMP; D-Lactate; Dimethyl sulfide; Dimethyl sulfoxide; Dopamine; Deoxyribose; D-Serine; DTMP; DUMP; Deoxyuridine; 1-deoxy-D-xylulose; (enterobacterial common antigen)x4 core oligosaccharide lipid A; Phosphoethanolamine KDO(2)-lipid (A); D-Galacturonate; Hexadecanoate (n-C16:0); Hexadecenoate (n-C16:1); Octadecanoate (n-C18:0).

Boundary reactions, extracellular space, both ways: Octadecenoate (n-C18:1); Tetradecanoate (n-C14:0); Ethanolamine; Ethanesulfonate; Ethanol; H2; D-Fructose 6-phosphate; Formaldehyde; Fe2+; Ferric 2,3-dihydroxybenzoylserine; Enterochelin; Fe-enterobactin; Ferroxamine; Ferroxamine minus Fe(3); Formamide; D-Fructose; D-Fructuronate; L-Fucose; Fumarate; D-Glucose 1-phosphate; Sn-Glycero-3-phosphocholine; Sn-Glycero-3-phosphoethanolamine; Glycerophosphoglycerol; Sn-Glycero-3-phospho-1-inositol; Glycerophosphoserine; D-Glucose 6-phosphate; Alpha-D-Galactose 1-phosphate; D-Galactose; Beta D-Galactose; L-Galactonate; D-Galactonate; D-Galactarate; Galactitol; D-Glucosamine 6-phosphate; D-Glucosamine; GDP; Reduced glutathione; D-Gluconate; D-Glucarate; D-Glucuronate 1-phosphate; D-Glucuronate; Glycerol 3-phosphate; D-Glyceraldehyde; Glycine betaine; Glycerol 2-phosphate; (R)-Glycerate; Glycolate; Glycerol; GMP; Guanosine; Hydrogen peroxide; GTP; Guanine; Hydrogen sulfide; 3-hydroxycinnamic acid; L-Histidine; L-Homoserine; 4-Hydroxyphenylacetate; 3-(3-hydroxy-phenyl)propionate; Hydroquinone; Hypoxanthine; Hexanoate (n-C6:0); Taurine; Isocitrate; L-Idonate; L-Isoleucine; IMP; Indole; Myo-Inositol; Isethionic acid; KDO(2)-lipid IV(A); Lactose; L-alanine-D-glutamate; L-alanine-L-glutamate; KDO(2)-lipid (A); Hepta-acylated core oligosaccharide lipid A (E. coli); Hepta-acylated KDO(2)-lipid (A); Lipoate; L-Lactate; L-Lyxose; D-Malate; Maltohexaose; Maltopentaose; Maltotetraose; D-Mannose 6-phosphate; D-Mannose; 2(alpha-D-Mannosyl)-D-glycerate; Melibiose; L-Methionine; L-Methionine Sulfoxide; L-methionine-R-sulfoxide; Myo-Inositol hexakisphosphate; D-Mannitol; Molybdate; Methanesulfonate; Nitrous oxide; Nicotinate; NMN; Nitrite; UMP; N Ribosylnicotinamide C11H15N2O5; Nitrate; Nitric oxide; Uridine; Oxaloacetate; Octanoate (n-C8:0); Orotate; Phenylacetaldehyde; Phenylacetic acid; Phenethylamine; (R)-Pantothenate; Propanal; Propionate (n-C3:0); Phenylpropanoate; Phosphonate; L-Prolinylglycine; O-Phospho-L-serine; Putrescine; Pyridoxamine; Pyridoxine; Pyridoxal; Pyruvate; Quinate; UDPglucose; Sulfate; Urate; L-Tryptophan; L-Tyrosine; L-Valine; Alpha-D-Ribose 5-phosphate; Raffinose; Spermidine; Thiocyanate; UDPgalactose; Urea; D-Ribose; L-Rhamnose; Salmochelin-S4-Fe-III; Salmochelin-S4; D-Sorbitol; Shikimate; Sulfite; Sulfur; Sucrose; Sulfoacetate; D-Tagatose; D-tartrate; L-tartrate; Tetrathionate; Thiamin.

Boundary reactions, extracellular space, both ways: Thymidine; Thymine; L-Threonine O-3-phosphate; Trimethylamine; Trimethylamine N-oxide; Toluene; Trehalose; Thiosulfate; Tetradecenoate (n-C14:1); Tyramine; Phosphotyrosine; UDP-N-acetyl-D-glucosamine; UDP-N-acetyl-D-galactosamine; UDP-D-glucuronate; Uracil; Xanthine; Xanthosine 5'-phosphate; Xanthosine; D-Xylose; L-Xylulose.

Boundary reactions, cytosol, leaves the system: 2-Octaprenyl-6-hydroxyphenol; P-Cresol; 4-Hydroxy-benzyl alcohol; 5'-deoxyribose; Bis-molybdopterin guanine dinucleotide; Heme O; 4-hydroxy-5-methyl-3(2H)-furanone; Lipoate (protein bound); Siroheme.